One subsystem of uh1_transposed_filled_constrained (YahyaFarooqi/AntiGEM), a genome-scale metabolic model of Bacillus subtilis subsp. subtilis str. 168: 4 reactions and 6 genes.
The model file names no subsystems; reactions are grouped by the subsystem or pathway that their identifiers have in BiGG, VMH, KEGG or MetaCyc, so a group may be only a fragment of its pathway.

1. Alanine racemase, EC 5.1.1.1
   L-Alanine ⇌ D-Alanine  (cytosol)
   Genes: alrA [BSU04640]
   Rhea 20252, 20251; KEGG R00401; MetaNetX MNXR95693

2. L-alanine transaminase, EC 2.6.1.2
   2-Oxoglutarate + L-Alanine ⇌ L-Glutamate + Pyruvate  (cytosol)
   Genes: yugH [BSU31400]
   Rhea 19453, 19455; KEGG R00258; MetaNetX MNXR95698

3. Aspartate transaminase, EC 2.6.1.1
   2-Oxoglutarate + L-Aspartate ⇌ L-Glutamate + Oxaloacetate  (cytosol)
   Genes: aspB [BSU22370]
   Rhea 21824, 21827; KEGG R00355; MetaNetX MNXR96079

4. Asparagine synthase (glutamine-hydrolysing), EC 6.3.5.4
   L-Aspartate + ATP + L-Glutamine + H2O → AMP + L-Asparagine + L-Glutamate + H+ + Diphosphate  (cytosol)
   Genes: asnB [BSU30540] or asnO [BSU10790] or asnH [BSU39920]
   Rhea 12231, 12229; KEGG R00578; MetaNetX MNXR96059

Genes: alrA, yugH, asnB, asnO, asnH, aspB

Subsystem: Alanine and Aspartate Metabolism